790_or_mb1_mdr_rdr_dp_mb2_lib_bz_fix (JorgeAEP/JorgeEspejel_MasterThesis): Reactions with no subsystem
Organism: an organism or community that the file does not name
26 reactions and 23 genes.

1. Phosphoadenylyl selenate reductase  thioredoxin
   3'-Phosphoadenylylselenate + Reduced thioredoxin => 2 H+ + Adenosine 3',5'-bisphosphate + Selenite + Oxidized thioredoxin  (cytosol)
   Genes: (COMOFD_01202 and COMOFD_04878) or (COMOFD_01202 and COMOFD_05309) or (COMOFD_01202 and COMOFD_06137)

2. AMP deaminase
   AMP + H2O => IMP + Ammonia  (cytosol)
   Genes: COMOFD_01027

3. L-aspartate oxidase (deaminating; oxaloacetate)
   L-Aspartate + H2O + O2 => Hydrogen peroxide + H+ + Ammonia + Oxaloacetate  (cytosol)
   Genes: COMOFD_00165

4. Catalase  periplasm
   2 Hydrogen peroxide => 2 H2O + O2  (periplasm)
   Genes: COMOFD_03436 or COMOFD_04901

5. Cysteine lyase (nadph)
   L-Cysteine + H+ + Nicotinamide adenine dinucleotide phosphate - reduced => L-Alanine + Hydrogen sulfide + Nicotinamide adenine dinucleotide phosphate  (cytosol)
   Genes: COMOFD_04268
   MetaNetX MNXR97005

6. Biomass reaction
   0.000223 10-Formyltetrahydrofolate [cytosol] + 0.513689 L-Alanine [cytosol] + 0.000223 S-Adenosyl-L-methionine [cytosol] + 0.295792 L-Arginine [cytosol] + 0.241055 L-Asparagine [cytosol] + 0.241055 L-Aspartate [cytosol] + 54.1248 ATP [cytosol] + 0.005205 Calcium [cytosol] + 0.005205 Chloride [cytosol] + 0.000576 Coenzyme A [cytosol] + 0.0001 Co2+ [cytosol] + 0.133508 CTP [cytosol] + 0.000709 Copper [cytosol] + 0.09158 L-Cysteine [cytosol] + 0.026166 DATP [cytosol] + 0.027017 DCTP [cytosol] + 0.027017 DGTP [cytosol] + 0.026166 DTTP [cytosol] + 0.000223 Flavin adenine dinucleotide oxidized [cytosol] + 0.006715 Fe2+ [cytosol] + 0.007808 Iron (Fe3+) [cytosol] + 0.26316 L-Glutamine [cytosol] + 0.26316 L-Glutamate [cytosol] + 0.612638 Glycine [cytosol] + 0.215096 GTP [cytosol] + 48.6015 H2O [cytosol] + 0.094738 L-Histidine [cytosol] + 0.290529 L-Isoleucine [cytosol] + 0.195193 Potassium [cytosol] + 0.019456 KDO(2)-lipid IV(A) [periplasm] + 0.450531 L-Leucine [cytosol] + 0.343161 L-Lysine [cytosol] + 0.153686 L-Methionine [cytosol] + 0.008675 Magnesium [cytosol] + 0.000223 5,10-Methylenetetrahydrofolate [cytosol] + 0.000691 Manganese [cytosol] + 0.0001 Menaquinol 8 [cytosol] + 0.013894 Two disacharide linked murein units, pentapeptide crosslinked tetrapeptide (A2pm->D-ala) (middle of chain) [periplasm] + 0.001831 Nicotinamide adenine dinucleotide [cytosol] + 0.000447 Nicotinamide adenine dinucleotide phosphate [cytosol] + 0.017868 Phosphatidylethanolamine (dihexadecanoyl, n-C16:0) [cytosol] + 0.045946 Phosphatidylethanolamine (dihexadecanoyl, n-C16:0) [periplasm] + 0.054154 Phosphatidylethanolamine (dihexadec-9enoyl, n-C16:1) [cytosol] + 0.02106 Phosphatidylethanolamine (dihexadec-9enoyl, n-C16:1) [periplasm] + 0.185265 L-Phenylalanine [cytosol] + 0.000223 Protoheme [cytosol] + 0.221055 L-Proline [cytosol] + 0.000223 Pyridoxal 5'-phosphate [cytosol] + 0.000223 Riboflavin [cytosol] + 0.215792 L-Serine [cytosol] + 0.000223 Siroheme [cytosol] + 0.004338 Sulfate [cytosol] + 0.000223 5,6,7,8-Tetrahydrofolate [cytosol] + 0.000223 Thiamine diphosphate [cytosol] + 0.253687 L-Threonine [cytosol] + 0.056843 L-Tryptophan [cytosol] + 0.137896 L-Tyrosine [cytosol] + 0.144104 UTP [cytosol] + 0.423162 L-Valine [cytosol] + 0.000341 Zinc [cytosol] => 53.95 ADP [cytosol] + 53.95 H+ [cytosol] + 53.9457 Phosphate [cytosol] + 0.773903 Diphosphate [cytosol]

7. Dihydromonapterin reductase
   Dihydromonapterin + H+ + Nicotinamide adenine dinucleotide - reduced => Nicotinamide adenine dinucleotide + Tetrahydromonapterin  (cytosol)

8. 1 4 dihydroxy 2 naphthoate octaprenyltransferase
   1,4-Dihydroxy-2-naphthoate + Nicotinamide adenine dinucleotide + All-trans-Octaprenyl diphosphate => 2-Demethylmenaquinone 8 + CO2 + Nicotinamide adenine dinucleotide - reduced + Diphosphate  (cytosol)

9. Fumarate reductase NADH
   Fumarate + H+ + Nicotinamide adenine dinucleotide - reduced => Nicotinamide adenine dinucleotide + Succinate  (cytosol)
   Genes: COMOFD_03519

10. Carboxylic acid dissociation
   H+ + Bicarbonate <=> Carbonic acid  (cytosol)
   Genes: none (spontaneous)
   MetaNetX MNXR138494

11. 2C-methyl-D-erythritol 2,4 cyclodiphosphate dehydratase (FRDX)
   2-C-methyl-D-erythritol 2,4-cyclodiphosphate + Reduced ferredoxin + H+ <=> Oxidized ferredoxin + 1-hydroxy-2-methyl-2-(E)-butenyl 4-diphosphate + H2O  (cytosol)

12. NADH peroxidase, EC 1.11.1.1
   Hydrogen peroxide + H+ + Nicotinamide adenine dinucleotide - reduced => 2 H2O + Nicotinamide adenine dinucleotide  (cytosol)
   Genes: COMOFD_02761 and COMOFD_02762
   Rhea 18509, 18510; KEGG R00090; MetaNetX MNXR101879

13. NADH oxidase, EC 1.6.3.1, 1.6.3.3
   H+ + Nicotinamide adenine dinucleotide - reduced + O2 => Hydrogen peroxide + Nicotinamide adenine dinucleotide  (cytosol)
   Genes: COMOFD_02006 and COMOFD_03243
   Rhea 11264, 11265; KEGG R07171; MetaNetX MNXR102010

14. Ornithine cyclodeaminase
   Ornithine => H+ + Ammonia + L-Proline  (cytosol)
   Genes: COMOFD_02363 or COMOFD_04488

15. Urease
   H2O + Urea => CO2 + 2 Ammonia  (cytosol)
   Genes: COMOFD_06256 and COMOFD_06257 and COMOFD_06277 and COMOFD_06282

16. Aromatic amino acid aminotransferase tyrosine
   4-Methyl-2-oxopentanoate + L-Tyrosine <=> 3-(4-Hydroxyphenyl)pyruvate + L-Leucine  (cytosol)
   Genes: COMOFD_02874

17. Aromatic amino acid aminotransferase tyrosine
   (S)-3-Methyl-2-oxopentanoate + L-Tyrosine <=> 3-(4-Hydroxyphenyl)pyruvate + L-Isoleucine  (cytosol)
   Genes: COMOFD_02874

18. Aromatic amino acid aminotransferase tyrosine
   Phenylpyruvate + L-Tyrosine <=> 3-(4-Hydroxyphenyl)pyruvate + L-Phenylalanine  (cytosol)
   Genes: COMOFD_02874

19. Aromatic amino acid aminotransferase tyrosine
   Indolepyruvate + L-Tyrosine <=> 3-(4-Hydroxyphenyl)pyruvate + L-Tryptophan  (cytosol)
   Genes: COMOFD_02874

20. Aromatic amino acid aminotransferase phenylalanine
   Indolepyruvate + L-Phenylalanine <=> Phenylpyruvate + L-Tryptophan  (cytosol)
   Genes: COMOFD_02874

21. Aromatic amino acid aminotransferase phenylalanine
   4-Methyl-2-oxopentanoate + L-Phenylalanine <=> L-Leucine + Phenylpyruvate  (cytosol)
   Genes: COMOFD_02874

22. Aromatic amino acid aminotransferase tryptophan
   4-Methyl-2-oxopentanoate + L-Tryptophan <=> Indolepyruvate + L-Leucine  (cytosol)
   Genes: COMOFD_02874

23. Aromatic amino acid aminotransferase tryptophan
   (S)-3-Methyl-2-oxopentanoate + L-Tryptophan <=> L-Isoleucine + Indolepyruvate  (cytosol)
   Genes: COMOFD_02874

24. Aromatic amino acid aminotransferase phenylalanine
   (S)-3-Methyl-2-oxopentanoate + L-Phenylalanine <=> L-Isoleucine + Phenylpyruvate  (cytosol)
   Genes: COMOFD_02874

25. Phosphoadenylyl selenate reductase  glutaredoxin
   3'-Phosphoadenylylselenate + Glutaredoxin (reduced) => Glutaredoxin (oxidized) + 2 H+ + Adenosine 3',5'-bisphosphate + Selenite  (cytosol)
   Genes: COMOFD_01202 or (COMOFD_01202 and COMOFD_06017)

26. Glutaredoxin reductase, EC 1.8.4.2
   Glutaredoxin (oxidized) + 2 Reduced glutathione => Glutaredoxin (reduced) + Oxidized glutathione  (cytosol)
   Genes: COMOFD_04435 or COMOFD_06017
   MetaNetX MNXR100431

Genes: COMOFD_01202, COMOFD_04878, COMOFD_05309, COMOFD_06137, COMOFD_06017, COMOFD_01027, COMOFD_00165, COMOFD_03436, COMOFD_04901, COMOFD_04268, COMOFD_03519, COMOFD_04435, COMOFD_02761, COMOFD_02762, COMOFD_02006, COMOFD_03243, COMOFD_02363, COMOFD_04488, COMOFD_06256, COMOFD_06257, COMOFD_06277, COMOFD_06282, COMOFD_02874